Organism: Homo sapiens

Associated metabolites:
PC(22:6(4Z,7Z,10Z,13E,15E,19Z)-OH(17)/18:3(9Z,12Z,15Z)); PC(22:6(4Z,7Z,10Z,13E,15E,19Z)-OH(17)/18:4(6Z,9Z,12Z,15Z)); PC(22:6(4Z,7Z,10Z,13E,15E,19Z)-OH(17)/20:0); PC(22:6(4Z,7Z,10Z,13E,15E,19Z)-OH(17)/20:1(11Z)); PC(22:6(4Z,7Z,10Z,13E,15E,19Z)-OH(17)/20:2(11Z,14Z)); PC(22:6(4Z,7Z,10Z,13E,15E,19Z)-OH(17)/20:3(5Z,8Z,11Z)); PC(22:6(4Z,7Z,10Z,13E,15E,19Z)-OH(17)/20:3(8Z,11Z,14Z)); PC(22:6(4Z,7Z,10Z,13E,15E,19Z)-OH(17)/20:4(5Z,8Z,11Z,14Z)); PC(22:6(4Z,7Z,10Z,13E,15E,19Z)-OH(17)/20:4(8Z,11Z,14Z,17Z)); PC(22:6(4Z,7Z,10Z,13E,15E,19Z)-OH(17)/20:5(5Z,8Z,11Z,14Z,17Z)); PC(22:6(4Z,7Z,10Z,13E,15E,19Z)-OH(17)/22:0); PC(22:6(4Z,7Z,10Z,13E,15E,19Z)-OH(17)/22:1(13Z)); PC(22:6(4Z,7Z,10Z,13E,15E,19Z)-OH(17)/22:2(13Z,16Z)); PC(22:6(4Z,7Z,10Z,13E,15E,19Z)-OH(17)/22:3(10Z,13Z,16Z)); PC(22:6(4Z,7Z,10Z,13E,15E,19Z)-OH(17)/22:4(7Z,10Z,13Z,16Z)); PC(22:6(4Z,7Z,10Z,13E,15E,19Z)-OH(17)/22:5(4Z,7Z,10Z,13Z,16Z)); PC(22:6(4Z,7Z,10Z,13E,15E,19Z)-OH(17)/22:5(7Z,10Z,13Z,16Z,19Z)); PC(22:6(4Z,7Z,10Z,13E,15E,19Z)-OH(17)/22:6(4Z,7Z,10Z,13Z,16Z,19Z)); PC(22:6(4Z,7Z,10Z,13E,15E,19Z)-OH(17)/24:0); PC(22:6(4Z,7Z,10Z,13E,15E,19Z)-OH(17)/24:1(15Z)); PC(22:6(4Z,7Z,10Z,13E,15E,19Z)-OH(17)/2:0); PC(22:6(4Z,7Z,10Z,13E,15E,19Z)-OH(17)/DiMe(11,3)); PC(22:6(4Z,7Z,10Z,13E,15E,19Z)-OH(17)/DiMe(11,5)); PC(22:6(4Z,7Z,10Z,13E,15E,19Z)-OH(17)/DiMe(13,5)); PC(22:6(4Z,7Z,10Z,13E,15E,19Z)-OH(17)/DiMe(9,3)); PC(22:6(4Z,7Z,10Z,13E,15E,19Z)-OH(17)/DiMe(9,5)); PC(22:6(4Z,7Z,10Z,13E,15E,19Z)-OH(17)/P-16:0); PC(22:6(4Z,7Z,10Z,13E,15E,19Z)-OH(17)/P-18:0); PC(22:6(4Z,7Z,10Z,13E,15E,19Z)-OH(17)/P-18:1(11Z)); PC(22:6(4Z,7Z,10Z,13E,15E,19Z)-OH(17)/P-18:1(9Z)); PC(22:6(4Z,7Z,10Z,13Z,16Z,19Z)/18:1(12Z)-2OH(9,10)); PC(22:6(4Z,7Z,10Z,13Z,16Z,19Z)/18:1(12Z)-O(9S,10R)); PC(22:6(4Z,7Z,10Z,13Z,16Z,19Z)/18:1(9Z)-O(12,13)); PC(22:6(4Z,7Z,10Z,13Z,16Z,19Z)/18:2(10E,12Z)+=O(9)); PC(22:6(4Z,7Z,10Z,13Z,16Z,19Z)/18:2(9Z,11E)+=O(13)); PC(22:6(4Z,7Z,10Z,13Z,16Z,19Z)/18:3(10,12,15)-OH(9)); PC(22:6(4Z,7Z,10Z,13Z,16Z,19Z)/18:3(9,11,15)-OH(13)); PC(22:6(4Z,7Z,10Z,13Z,16Z,19Z)/20:3(5Z,11Z,14Z)-O(8,9)); PC(22:6(4Z,7Z,10Z,13Z,16Z,19Z)/20:3(5Z,8Z,11Z)-O(14R,15S)); PC(22:6(4Z,7Z,10Z,13Z,16Z,19Z)/20:3(5Z,8Z,14Z)-O(11S,12R)); PC(22:6(4Z,7Z,10Z,13Z,16Z,19Z)/20:3(6,8,11)-OH(5)); PC(22:6(4Z,7Z,10Z,13Z,16Z,19Z)/20:3(8Z,11Z,14Z)-2OH(5,6)); PC(22:6(4Z,7Z,10Z,13Z,16Z,19Z)/20:3(8Z,11Z,14Z)-O(5,6)); PC(22:6(4Z,7Z,10Z,13Z,16Z,19Z)/20:4(5E,8Z,12Z,14Z)-OH(11R)); PC(22:6(4Z,7Z,10Z,13Z,16Z,19Z)/20:4(5Z,7E,11Z,14Z)-OH(9)); PC(22:6(4Z,7Z,10Z,13Z,16Z,19Z)/20:4(5Z,8Z,10E,14Z)-OH(12S)); PC(22:6(4Z,7Z,10Z,13Z,16Z,19Z)/20:4(5Z,8Z,11Z,13E)+=O(15)); PC(22:6(4Z,7Z,10Z,13Z,16Z,19Z)/20:4(5Z,8Z,11Z,13E)-OH(15S)); PC(22:6(4Z,7Z,10Z,13Z,16Z,19Z)/20:4(5Z,8Z,11Z,14Z)-OH(16R)); PC(22:6(4Z,7Z,10Z,13Z,16Z,19Z)/20:4(5Z,8Z,11Z,14Z)-OH(17)); PC(22:6(4Z,7Z,10Z,13Z,16Z,19Z)/20:4(5Z,8Z,11Z,14Z)-OH(18R)); PC(22:6(4Z,7Z,10Z,13Z,16Z,19Z)/20:4(5Z,8Z,11Z,14Z)-OH(19S)); PC(22:6(4Z,7Z,10Z,13Z,16Z,19Z)/20:4(5Z,8Z,11Z,14Z)-OH(20)); PC(22:6(4Z,7Z,10Z,13Z,16Z,19Z)/20:4(6E,8Z,11Z,13E)-2OH(5S,15S)); PC(22:6(4Z,7Z,10Z,13Z,16Z,19Z)/20:4(6E,8Z,11Z,14Z)+=O(5)); PC(22:6(4Z,7Z,10Z,13Z,16Z,19Z)/20:4(6E,8Z,11Z,14Z)-OH(5S)); PC(22:6(4Z,7Z,10Z,13Z,16Z,19Z)/20:4(6Z,8E,10E,14Z)-2OH(5S,12R)); PC(22:6(4Z,7Z,10Z,13Z,16Z,19Z)/20:4(7E,9E,11Z,13E)-3OH(5S,6R,15S)); PC(22:6(4Z,7Z,10Z,13Z,16Z,19Z)/20:4(8Z,11Z,14Z,17Z)-2OH(5S,6R)); PC(22:6(4Z,7Z,10Z,13Z,16Z,19Z)/20:5(5Z,8Z,10E,14Z,17Z)-OH(12)); PC(22:6(4Z,7Z,10Z,13Z,16Z,19Z)/20:5(5Z,8Z,11Z,14Z,16E)-OH(18)); PC(22:6(4Z,7Z,10Z,13Z,16Z,19Z)/20:5(5Z,8Z,11Z,14Z,16E)-OH(18R)); PC(22:6(4Z,7Z,10Z,13Z,16Z,19Z)/20:5(6E,8Z,11Z,14Z,17Z)-OH(5)); PC(22:6(4Z,7Z,10Z,13Z,16Z,19Z)/20:5(7Z,9Z,11E,13E,17Z)-3OH(5,6,15)); PC(22:6(4Z,7Z,10Z,13Z,16Z,19Z)/22:5(4Z,7Z,10Z,13Z,19Z)-O(16,17)); PC(22:6(4Z,7Z,10Z,13Z,16Z,19Z)/22:6(4Z,7Z,10Z,12E,16Z,19Z)-OH(14)); PC(22:6(4Z,7Z,10Z,13Z,16Z,19Z)/22:6(4Z,7Z,10Z,13E,15E,19Z)-OH(17)); PC(22:6(4Z,7Z,10Z,13Z,16Z,19Z)/22:6(4Z,7Z,11E,13Z,15E,19Z)-2OH(10S,17)); PC(22:6(4Z,7Z,10Z,13Z,16Z,19Z)/22:6(4Z,8Z,10Z,13Z,16Z,19Z)-OH(7)); PC(22:6(4Z,7Z,10Z,13Z,16Z,19Z)/22:6(5Z,7Z,10Z,13Z,16Z,19Z)-OH(4)); PC(22:6(4Z,7Z,10Z,13Z,16Z,19Z)/22:6(5Z,8E,10Z,13Z,15E,19Z)-2OH(7S, 17S)); PC(22:6(4Z,7Z,10Z,13Z,16Z,19Z)/5-iso PGF2VI); PC(22:6(4Z,7Z,10Z,13Z,16Z,19Z)/6 keto-PGF1alpha); PC(22:6(4Z,7Z,10Z,13Z,16Z,19Z)/LTE4); PC(22:6(4Z,7Z,10Z,13Z,16Z,19Z)/PGD1); PC(22:6(4Z,7Z,10Z,13Z,16Z,19Z)/PGD2); PC(22:6(4Z,7Z,10Z,13Z,16Z,19Z)/PGE1); PC(22:6(4Z,7Z,10Z,13Z,16Z,19Z)/PGE2); PC(22:6(4Z,7Z,10Z,13Z,16Z,19Z)/PGF1alpha); PC(22:6(4Z,7Z,10Z,13Z,16Z,19Z)/PGF2alpha); PC(22:6(4Z,7Z,10Z,13Z,16Z,19Z)/PGJ2); PC(22:6(4Z,7Z,10Z,13Z,16Z,19Z)/TXB2); PC(22:6(4Z,7Z,11E,13Z,15E,19Z)-2OH(10S,17)/14:0); PC(22:6(4Z,7Z,11E,13Z,15E,19Z)-2OH(10S,17)/14:1(9Z)); PC(22:6(4Z,7Z,11E,13Z,15E,19Z)-2OH(10S,17)/15:0); PC(22:6(4Z,7Z,11E,13Z,15E,19Z)-2OH(10S,17)/16:0); PC(22:6(4Z,7Z,11E,13Z,15E,19Z)-2OH(10S,17)/16:1(9Z)); PC(22:6(4Z,7Z,11E,13Z,15E,19Z)-2OH(10S,17)/17:0); PC(22:6(4Z,7Z,11E,13Z,15E,19Z)-2OH(10S,17)/18:0); PC(22:6(4Z,7Z,11E,13Z,15E,19Z)-2OH(10S,17)/18:1(11Z)); PC(22:6(4Z,7Z,11E,13Z,15E,19Z)-2OH(10S,17)/18:1(9Z)); PC(22:6(4Z,7Z,11E,13Z,15E,19Z)-2OH(10S,17)/18:2(9Z,12Z)); PC(22:6(4Z,7Z,11E,13Z,15E,19Z)-2OH(10S,17)/18:3(6Z,9Z,12Z)); PC(22:6(4Z,7Z,11E,13Z,15E,19Z)-2OH(10S,17)/18:3(9Z,12Z,15Z)); PC(22:6(4Z,7Z,11E,13Z,15E,19Z)-2OH(10S,17)/18:4(6Z,9Z,12Z,15Z)); PC(22:6(4Z,7Z,11E,13Z,15E,19Z)-2OH(10S,17)/20:0); PC(22:6(4Z,7Z,11E,13Z,15E,19Z)-2OH(10S,17)/20:1(11Z)); PC(22:6(4Z,7Z,11E,13Z,15E,19Z)-2OH(10S,17)/20:2(11Z,14Z)); PC(22:6(4Z,7Z,11E,13Z,15E,19Z)-2OH(10S,17)/20:3(5Z,8Z,11Z)); PC(22:6(4Z,7Z,11E,13Z,15E,19Z)-2OH(10S,17)/20:3(8Z,11Z,14Z)); PC(22:6(4Z,7Z,11E,13Z,15E,19Z)-2OH(10S,17)/20:4(5Z,8Z,11Z,14Z)); PC(22:6(4Z,7Z,11E,13Z,15E,19Z)-2OH(10S,17)/20:4(8Z,11Z,14Z,17Z)); PC(22:6(4Z,7Z,11E,13Z,15E,19Z)-2OH(10S,17)/20:5(5Z,8Z,11Z,14Z,17Z)); PC(22:6(4Z,7Z,11E,13Z,15E,19Z)-2OH(10S,17)/22:0); PC(22:6(4Z,7Z,11E,13Z,15E,19Z)-2OH(10S,17)/22:1(13Z)); PC(22:6(4Z,7Z,11E,13Z,15E,19Z)-2OH(10S,17)/22:2(13Z,16Z)); PC(22:6(4Z,7Z,11E,13Z,15E,19Z)-2OH(10S,17)/22:3(10Z,13Z,16Z)); PC(22:6(4Z,7Z,11E,13Z,15E,19Z)-2OH(10S,17)/22:4(7Z,10Z,13Z,16Z)); PC(22:6(4Z,7Z,11E,13Z,15E,19Z)-2OH(10S,17)/22:5(4Z,7Z,10Z,13Z,16Z)); PC(22:6(4Z,7Z,11E,13Z,15E,19Z)-2OH(10S,17)/22:5(7Z,10Z,13Z,16Z,19Z)); PC(22:6(4Z,7Z,11E,13Z,15E,19Z)-2OH(10S,17)/22:6(4Z,7Z,10Z,13Z,16Z,19Z)); PC(22:6(4Z,7Z,11E,13Z,15E,19Z)-2OH(10S,17)/24:0); PC(22:6(4Z,7Z,11E,13Z,15E,19Z)-2OH(10S,17)/24:1(15Z)); PC(22:6(4Z,7Z,11E,13Z,15E,19Z)-2OH(10S,17)/2:0); PC(22:6(4Z,7Z,11E,13Z,15E,19Z)-2OH(10S,17)/DiMe(11,3)); PC(22:6(4Z,7Z,11E,13Z,15E,19Z)-2OH(10S,17)/DiMe(11,5)); PC(22:6(4Z,7Z,11E,13Z,15E,19Z)-2OH(10S,17)/DiMe(13,5)); PC(22:6(4Z,7Z,11E,13Z,15E,19Z)-2OH(10S,17)/DiMe(9,3)); PC(22:6(4Z,7Z,11E,13Z,15E,19Z)-2OH(10S,17)/DiMe(9,5)); PC(22:6(4Z,7Z,11E,13Z,15E,19Z)-2OH(10S,17)/P-16:0); PC(22:6(4Z,7Z,11E,13Z,15E,19Z)-2OH(10S,17)/P-18:0); PC(22:6(4Z,7Z,11E,13Z,15E,19Z)-2OH(10S,17)/P-18:1(11Z)); PC(22:6(4Z,7Z,11E,13Z,15E,19Z)-2OH(10S,17)/P-18:1(9Z)); PC(22:6(4Z,8Z,10Z,13Z,16Z,19Z)-OH(7)/14:0); PC(22:6(4Z,8Z,10Z,13Z,16Z,19Z)-OH(7)/14:1(9Z)); PC(22:6(4Z,8Z,10Z,13Z,16Z,19Z)-OH(7)/15:0); PC(22:6(4Z,8Z,10Z,13Z,16Z,19Z)-OH(7)/16:0); PC(22:6(4Z,8Z,10Z,13Z,16Z,19Z)-OH(7)/16:1(9Z)); PC(22:6(4Z,8Z,10Z,13Z,16Z,19Z)-OH(7)/17:0); PC(22:6(4Z,8Z,10Z,13Z,16Z,19Z)-OH(7)/18:0); PC(22:6(4Z,8Z,10Z,13Z,16Z,19Z)-OH(7)/18:1(11Z)); PC(22:6(4Z,8Z,10Z,13Z,16Z,19Z)-OH(7)/18:1(9Z)); PC(22:6(4Z,8Z,10Z,13Z,16Z,19Z)-OH(7)/18:2(9Z,12Z)); PC(22:6(4Z,8Z,10Z,13Z,16Z,19Z)-OH(7)/18:3(6Z,9Z,12Z)); PC(22:6(4Z,8Z,10Z,13Z,16Z,19Z)-OH(7)/18:3(9Z,12Z,15Z)); PC(22:6(4Z,8Z,10Z,13Z,16Z,19Z)-OH(7)/18:4(6Z,9Z,12Z,15Z)); PC(22:6(4Z,8Z,10Z,13Z,16Z,19Z)-OH(7)/20:0); PC(22:6(4Z,8Z,10Z,13Z,16Z,19Z)-OH(7)/20:1(11Z)); PC(22:6(4Z,8Z,10Z,13Z,16Z,19Z)-OH(7)/20:2(11Z,14Z)); PC(22:6(4Z,8Z,10Z,13Z,16Z,19Z)-OH(7)/20:3(5Z,8Z,11Z)); PC(22:6(4Z,8Z,10Z,13Z,16Z,19Z)-OH(7)/20:3(8Z,11Z,14Z)); PC(22:6(4Z,8Z,10Z,13Z,16Z,19Z)-OH(7)/20:4(5Z,8Z,11Z,14Z)); PC(22:6(4Z,8Z,10Z,13Z,16Z,19Z)-OH(7)/20:4(8Z,11Z,14Z,17Z)); PC(22:6(4Z,8Z,10Z,13Z,16Z,19Z)-OH(7)/20:5(5Z,8Z,11Z,14Z,17Z)); PC(22:6(4Z,8Z,10Z,13Z,16Z,19Z)-OH(7)/22:0); PC(22:6(4Z,8Z,10Z,13Z,16Z,19Z)-OH(7)/22:1(13Z)); PC(22:6(4Z,8Z,10Z,13Z,16Z,19Z)-OH(7)/22:2(13Z,16Z)); PC(22:6(4Z,8Z,10Z,13Z,16Z,19Z)-OH(7)/22:3(10Z,13Z,16Z)); PC(22:6(4Z,8Z,10Z,13Z,16Z,19Z)-OH(7)/22:4(7Z,10Z,13Z,16Z)); PC(22:6(4Z,8Z,10Z,13Z,16Z,19Z)-OH(7)/22:5(4Z,7Z,10Z,13Z,16Z)); PC(22:6(4Z,8Z,10Z,13Z,16Z,19Z)-OH(7)/22:5(7Z,10Z,13Z,16Z,19Z)); PC(22:6(4Z,8Z,10Z,13Z,16Z,19Z)-OH(7)/22:6(4Z,7Z,10Z,13Z,16Z,19Z)); PC(22:6(4Z,8Z,10Z,13Z,16Z,19Z)-OH(7)/24:0); PC(22:6(4Z,8Z,10Z,13Z,16Z,19Z)-OH(7)/24:1(15Z)); PC(22:6(4Z,8Z,10Z,13Z,16Z,19Z)-OH(7)/2:0); PC(22:6(4Z,8Z,10Z,13Z,16Z,19Z)-OH(7)/DiMe(11,3)); PC(22:6(4Z,8Z,10Z,13Z,16Z,19Z)-OH(7)/DiMe(11,5)); PC(22:6(4Z,8Z,10Z,13Z,16Z,19Z)-OH(7)/DiMe(13,5)); PC(22:6(4Z,8Z,10Z,13Z,16Z,19Z)-OH(7)/DiMe(9,3)); PC(22:6(4Z,8Z,10Z,13Z,16Z,19Z)-OH(7)/DiMe(9,5)); PC(22:6(4Z,8Z,10Z,13Z,16Z,19Z)-OH(7)/P-16:0); PC(22:6(4Z,8Z,10Z,13Z,16Z,19Z)-OH(7)/P-18:0); PC(22:6(4Z,8Z,10Z,13Z,16Z,19Z)-OH(7)/P-18:1(11Z)); PC(22:6(4Z,8Z,10Z,13Z,16Z,19Z)-OH(7)/P-18:1(9Z)); PC(22:6(5Z,7Z,10Z,13Z,16Z,19Z)-OH(4)/14:0); PC(22:6(5Z,7Z,10Z,13Z,16Z,19Z)-OH(4)/14:1(9Z)); PC(22:6(5Z,7Z,10Z,13Z,16Z,19Z)-OH(4)/15:0); PC(22:6(5Z,7Z,10Z,13Z,16Z,19Z)-OH(4)/16:0); PC(22:6(5Z,7Z,10Z,13Z,16Z,19Z)-OH(4)/16:1(9Z)); PC(22:6(5Z,7Z,10Z,13Z,16Z,19Z)-OH(4)/17:0); PC(22:6(5Z,7Z,10Z,13Z,16Z,19Z)-OH(4)/18:0); PC(22:6(5Z,7Z,10Z,13Z,16Z,19Z)-OH(4)/18:1(11Z)); PC(22:6(5Z,7Z,10Z,13Z,16Z,19Z)-OH(4)/18:1(9Z)); PC(22:6(5Z,7Z,10Z,13Z,16Z,19Z)-OH(4)/18:2(9Z,12Z)); PC(22:6(5Z,7Z,10Z,13Z,16Z,19Z)-OH(4)/18:3(6Z,9Z,12Z)); PC(22:6(5Z,7Z,10Z,13Z,16Z,19Z)-OH(4)/18:3(9Z,12Z,15Z)); PC(22:6(5Z,7Z,10Z,13Z,16Z,19Z)-OH(4)/18:4(6Z,9Z,12Z,15Z)); PC(22:6(5Z,7Z,10Z,13Z,16Z,19Z)-OH(4)/20:0); PC(22:6(5Z,7Z,10Z,13Z,16Z,19Z)-OH(4)/20:1(11Z)); PC(22:6(5Z,7Z,10Z,13Z,16Z,19Z)-OH(4)/20:2(11Z,14Z)); PC(22:6(5Z,7Z,10Z,13Z,16Z,19Z)-OH(4)/20:3(5Z,8Z,11Z)); PC(22:6(5Z,7Z,10Z,13Z,16Z,19Z)-OH(4)/20:3(8Z,11Z,14Z)); PC(22:6(5Z,7Z,10Z,13Z,16Z,19Z)-OH(4)/20:4(5Z,8Z,11Z,14Z)); PC(22:6(5Z,7Z,10Z,13Z,16Z,19Z)-OH(4)/20:4(8Z,11Z,14Z,17Z)); PC(22:6(5Z,7Z,10Z,13Z,16Z,19Z)-OH(4)/20:5(5Z,8Z,11Z,14Z,17Z)); PC(22:6(5Z,7Z,10Z,13Z,16Z,19Z)-OH(4)/22:0); PC(22:6(5Z,7Z,10Z,13Z,16Z,19Z)-OH(4)/22:1(13Z)); PC(22:6(5Z,7Z,10Z,13Z,16Z,19Z)-OH(4)/22:2(13Z,16Z)); PC(22:6(5Z,7Z,10Z,13Z,16Z,19Z)-OH(4)/22:3(10Z,13Z,16Z)); PC(22:6(5Z,7Z,10Z,13Z,16Z,19Z)-OH(4)/22:4(7Z,10Z,13Z,16Z)); PC(22:6(5Z,7Z,10Z,13Z,16Z,19Z)-OH(4)/22:5(4Z,7Z,10Z,13Z,16Z)); PC(22:6(5Z,7Z,10Z,13Z,16Z,19Z)-OH(4)/22:5(7Z,10Z,13Z,16Z,19Z)); PC(22:6(5Z,7Z,10Z,13Z,16Z,19Z)-OH(4)/22:6(4Z,7Z,10Z,13Z,16Z,19Z)); PC(22:6(5Z,7Z,10Z,13Z,16Z,19Z)-OH(4)/24:0); PC(22:6(5Z,7Z,10Z,13Z,16Z,19Z)-OH(4)/24:1(15Z)); PC(22:6(5Z,7Z,10Z,13Z,16Z,19Z)-OH(4)/2:0); PC(22:6(5Z,7Z,10Z,13Z,16Z,19Z)-OH(4)/DiMe(11,3)); PC(22:6(5Z,7Z,10Z,13Z,16Z,19Z)-OH(4)/DiMe(11,5)); PC(22:6(5Z,7Z,10Z,13Z,16Z,19Z)-OH(4)/DiMe(13,5)); PC(22:6(5Z,7Z,10Z,13Z,16Z,19Z)-OH(4)/DiMe(9,3)); PC(22:6(5Z,7Z,10Z,13Z,16Z,19Z)-OH(4)/DiMe(9,5)); PC(22:6(5Z,7Z,10Z,13Z,16Z,19Z)-OH(4)/P-16:0); PC(22:6(5Z,7Z,10Z,13Z,16Z,19Z)-OH(4)/P-18:0); PC(22:6(5Z,7Z,10Z,13Z,16Z,19Z)-OH(4)/P-18:1(11Z)); PC(22:6(5Z,7Z,10Z,13Z,16Z,19Z)-OH(4)/P-18:1(9Z)); PC(22:6(5Z,8E,10Z,13Z,15E,19Z)-2OH(7S, 17S)/14:0); PC(22:6(5Z,8E,10Z,13Z,15E,19Z)-2OH(7S, 17S)/14:1(9Z)); PC(22:6(5Z,8E,10Z,13Z,15E,19Z)-2OH(7S, 17S)/15:0); PC(22:6(5Z,8E,10Z,13Z,15E,19Z)-2OH(7S, 17S)/16:0); PC(22:6(5Z,8E,10Z,13Z,15E,19Z)-2OH(7S, 17S)/16:1(9Z)); PC(22:6(5Z,8E,10Z,13Z,15E,19Z)-2OH(7S, 17S)/17:0); PC(22:6(5Z,8E,10Z,13Z,15E,19Z)-2OH(7S, 17S)/18:0); PC(22:6(5Z,8E,10Z,13Z,15E,19Z)-2OH(7S, 17S)/18:1(11Z)); PC(22:6(5Z,8E,10Z,13Z,15E,19Z)-2OH(7S, 17S)/18:1(9Z)); PC(22:6(5Z,8E,10Z,13Z,15E,19Z)-2OH(7S, 17S)/18:2(9Z,12Z)); PC(22:6(5Z,8E,10Z,13Z,15E,19Z)-2OH(7S, 17S)/18:3(6Z,9Z,12Z)); PC(22:6(5Z,8E,10Z,13Z,15E,19Z)-2OH(7S, 17S)/18:3(9Z,12Z,15Z)); PC(22:6(5Z,8E,10Z,13Z,15E,19Z)-2OH(7S, 17S)/18:4(6Z,9Z,12Z,15Z)); PC(22:6(5Z,8E,10Z,13Z,15E,19Z)-2OH(7S, 17S)/20:0); PC(22:6(5Z,8E,10Z,13Z,15E,19Z)-2OH(7S, 17S)/20:1(11Z)); PC(22:6(5Z,8E,10Z,13Z,15E,19Z)-2OH(7S, 17S)/20:2(11Z,14Z)); PC(22:6(5Z,8E,10Z,13Z,15E,19Z)-2OH(7S, 17S)/20:3(5Z,8Z,11Z)); PC(22:6(5Z,8E,10Z,13Z,15E,19Z)-2OH(7S, 17S)/20:3(8Z,11Z,14Z)); PC(22:6(5Z,8E,10Z,13Z,15E,19Z)-2OH(7S, 17S)/20:4(5Z,8Z,11Z,14Z)); PC(22:6(5Z,8E,10Z,13Z,15E,19Z)-2OH(7S, 17S)/20:4(8Z,11Z,14Z,17Z)); PC(22:6(5Z,8E,10Z,13Z,15E,19Z)-2OH(7S, 17S)/20:5(5Z,8Z,11Z,14Z,17Z)); PC(22:6(5Z,8E,10Z,13Z,15E,19Z)-2OH(7S, 17S)/22:0); PC(22:6(5Z,8E,10Z,13Z,15E,19Z)-2OH(7S, 17S)/22:1(13Z)); PC(22:6(5Z,8E,10Z,13Z,15E,19Z)-2OH(7S, 17S)/22:2(13Z,16Z)); PC(22:6(5Z,8E,10Z,13Z,15E,19Z)-2OH(7S, 17S)/22:3(10Z,13Z,16Z)); PC(22:6(5Z,8E,10Z,13Z,15E,19Z)-2OH(7S, 17S)/22:4(7Z,10Z,13Z,16Z)); PC(22:6(5Z,8E,10Z,13Z,15E,19Z)-2OH(7S, 17S)/22:5(4Z,7Z,10Z,13Z,16Z)); PC(22:6(5Z,8E,10Z,13Z,15E,19Z)-2OH(7S, 17S)/22:5(7Z,10Z,13Z,16Z,19Z)); PC(22:6(5Z,8E,10Z,13Z,15E,19Z)-2OH(7S, 17S)/22:6(4Z,7Z,10Z,13Z,16Z,19Z)); PC(22:6(5Z,8E,10Z,13Z,15E,19Z)-2OH(7S, 17S)/24:0); PC(22:6(5Z,8E,10Z,13Z,15E,19Z)-2OH(7S, 17S)/24:1(15Z)); PC(22:6(5Z,8E,10Z,13Z,15E,19Z)-2OH(7S, 17S)/2:0); PC(22:6(5Z,8E,10Z,13Z,15E,19Z)-2OH(7S, 17S)/DiMe(11,3)); PC(22:6(5Z,8E,10Z,13Z,15E,19Z)-2OH(7S, 17S)/DiMe(11,5)); PC(22:6(5Z,8E,10Z,13Z,15E,19Z)-2OH(7S, 17S)/DiMe(13,5)); PC(22:6(5Z,8E,10Z,13Z,15E,19Z)-2OH(7S, 17S)/DiMe(9,3)); PC(22:6(5Z,8E,10Z,13Z,15E,19Z)-2OH(7S, 17S)/DiMe(9,5)); PC(22:6(5Z,8E,10Z,13Z,15E,19Z)-2OH(7S, 17S)/P-16:0); PC(22:6(5Z,8E,10Z,13Z,15E,19Z)-2OH(7S, 17S)/P-18:0); PC(22:6(5Z,8E,10Z,13Z,15E,19Z)-2OH(7S, 17S)/P-18:1(11Z)); PC(22:6(5Z,8E,10Z,13Z,15E,19Z)-2OH(7S, 17S)/P-18:1(9Z)); PC(24:0/18:1(12Z)-2OH(9,10)); PC(24:0/18:1(12Z)-O(9S,10R)); PC(24:0/18:1(9Z)-O(12,13)); PC(24:0/18:2(10E,12Z)+=O(9)); PC(24:0/18:2(9Z,11E)+=O(13)); PC(24:0/18:3(10,12,15)-OH(9)); PC(24:0/18:3(9,11,15)-OH(13)); PC(24:0/20:3(5Z,11Z,14Z)-O(8,9)); PC(24:0/20:3(5Z,8Z,11Z)-O(14R,15S)); PC(24:0/20:3(5Z,8Z,14Z)-O(11S,12R)); PC(24:0/20:3(6,8,11)-OH(5)); PC(24:0/20:3(8Z,11Z,14Z)-2OH(5,6)); PC(24:0/20:3(8Z,11Z,14Z)-O(5,6)); PC(24:0/20:4(5E,8Z,12Z,14Z)-OH(11R)); PC(24:0/20:4(5Z,7E,11Z,14Z)-OH(9)); PC(24:0/20:4(5Z,8Z,10E,14Z)-OH(12S)); PC(24:0/20:4(5Z,8Z,11Z,13E)+=O(15)); PC(24:0/20:4(5Z,8Z,11Z,13E)-OH(15S)); PC(24:0/20:4(5Z,8Z,11Z,14Z)-OH(16R)); PC(24:0/20:4(5Z,8Z,11Z,14Z)-OH(17)); PC(24:0/20:4(5Z,8Z,11Z,14Z)-OH(18R)); PC(24:0/20:4(5Z,8Z,11Z,14Z)-OH(19S)); PC(24:0/20:4(5Z,8Z,11Z,14Z)-OH(20)); PC(24:0/20:4(6E,8Z,11Z,13E)-2OH(5S,15S)); PC(24:0/20:4(6E,8Z,11Z,14Z)+=O(5)); PC(24:0/20:4(6E,8Z,11Z,14Z)-OH(5S)); PC(24:0/20:4(6Z,8E,10E,14Z)-2OH(5S,12R)); PC(24:0/20:4(7E,9E,11Z,13E)-3OH(5S,6R,15S)); PC(24:0/20:4(8Z,11Z,14Z,17Z)-2OH(5S,6R)); PC(24:0/20:5(5Z,8Z,10E,14Z,17Z)-OH(12)); PC(24:0/20:5(5Z,8Z,11Z,14Z,16E)-OH(18)); PC(24:0/20:5(5Z,8Z,11Z,14Z,16E)-OH(18R)); PC(24:0/20:5(6E,8Z,11Z,14Z,17Z)-OH(5)); PC(24:0/20:5(7Z,9Z,11E,13E,17Z)-3OH(5,6,15)); PC(24:0/22:5(4Z,7Z,10Z,13Z,19Z)-O(16,17)); PC(24:0/22:6(4Z,7Z,10Z,12E,16Z,19Z)-OH(14)); PC(24:0/22:6(4Z,7Z,10Z,13E,15E,19Z)-OH(17)); PC(24:0/22:6(4Z,7Z,11E,13Z,15E,19Z)-2OH(10S,17)); PC(24:0/22:6(4Z,8Z,10Z,13Z,16Z,19Z)-OH(7)); PC(24:0/22:6(5Z,7Z,10Z,13Z,16Z,19Z)-OH(4)); PC(24:0/22:6(5Z,8E,10Z,13Z,15E,19Z)-2OH(7S, 17S)); PC(24:0/5-iso PGF2VI); PC(24:0/6 keto-PGF1alpha); PC(24:0/LTE4); PC(24:0/PGD1); PC(24:0/PGD2); PC(24:0/PGE1); PC(24:0/PGE2); PC(24:0/PGF1alpha); PC(24:0/PGF2alpha); PC(24:0/PGJ2); PC(24:0/TXB2); PC(24:1(15Z)/18:1(12Z)-2OH(9,10)); PC(24:1(15Z)/18:1(12Z)-O(9S,10R)); PC(24:1(15Z)/18:1(9Z)-O(12,13)); PC(24:1(15Z)/18:2(10E,12Z)+=O(9)); PC(24:1(15Z)/18:2(9Z,11E)+=O(13)); PC(24:1(15Z)/18:3(10,12,15)-OH(9)); PC(24:1(15Z)/18:3(9,11,15)-OH(13)); PC(24:1(15Z)/20:3(5Z,11Z,14Z)-O(8,9)); PC(24:1(15Z)/20:3(5Z,8Z,11Z)-O(14R,15S)); PC(24:1(15Z)/20:3(5Z,8Z,14Z)-O(11S,12R)); PC(24:1(15Z)/20:3(6,8,11)-OH(5)); PC(24:1(15Z)/20:3(8Z,11Z,14Z)-2OH(5,6)); PC(24:1(15Z)/20:3(8Z,11Z,14Z)-O(5,6)); PC(24:1(15Z)/20:4(5E,8Z,12Z,14Z)-OH(11R)); PC(24:1(15Z)/20:4(5Z,7E,11Z,14Z)-OH(9)); PC(24:1(15Z)/20:4(5Z,8Z,10E,14Z)-OH(12S)); PC(24:1(15Z)/20:4(5Z,8Z,11Z,13E)+=O(15)); PC(24:1(15Z)/20:4(5Z,8Z,11Z,13E)-OH(15S)); PC(24:1(15Z)/20:4(5Z,8Z,11Z,14Z)-OH(16R)); PC(24:1(15Z)/20:4(5Z,8Z,11Z,14Z)-OH(17)); PC(24:1(15Z)/20:4(5Z,8Z,11Z,14Z)-OH(18R)); PC(24:1(15Z)/20:4(5Z,8Z,11Z,14Z)-OH(19S)); PC(24:1(15Z)/20:4(5Z,8Z,11Z,14Z)-OH(20)); PC(24:1(15Z)/20:4(6E,8Z,11Z,13E)-2OH(5S,15S)); PC(24:1(15Z)/20:4(6E,8Z,11Z,14Z)+=O(5)); PC(24:1(15Z)/20:4(6E,8Z,11Z,14Z)-OH(5S)); PC(24:1(15Z)/20:4(6Z,8E,10E,14Z)-2OH(5S,12R)); PC(24:1(15Z)/20:4(7E,9E,11Z,13E)-3OH(5S,6R,15S)); PC(24:1(15Z)/20:4(8Z,11Z,14Z,17Z)-2OH(5S,6R)); PC(24:1(15Z)/20:5(5Z,8Z,10E,14Z,17Z)-OH(12)); PC(24:1(15Z)/20:5(5Z,8Z,11Z,14Z,16E)-OH(18)); PC(24:1(15Z)/20:5(5Z,8Z,11Z,14Z,16E)-OH(18R)); PC(24:1(15Z)/20:5(6E,8Z,11Z,14Z,17Z)-OH(5)); PC(24:1(15Z)/20:5(7Z,9Z,11E,13E,17Z)-3OH(5,6,15)); PC(24:1(15Z)/22:5(4Z,7Z,10Z,13Z,19Z)-O(16,17)); PC(24:1(15Z)/22:6(4Z,7Z,10Z,12E,16Z,19Z)-OH(14)); PC(24:1(15Z)/22:6(4Z,7Z,10Z,13E,15E,19Z)-OH(17)); PC(24:1(15Z)/22:6(4Z,7Z,11E,13Z,15E,19Z)-2OH(10S,17)); PC(24:1(15Z)/22:6(4Z,8Z,10Z,13Z,16Z,19Z)-OH(7)); PC(24:1(15Z)/22:6(5Z,7Z,10Z,13Z,16Z,19Z)-OH(4)); PC(24:1(15Z)/22:6(5Z,8E,10Z,13Z,15E,19Z)-2OH(7S, 17S)); PC(24:1(15Z)/5-iso PGF2VI); PC(24:1(15Z)/6 keto-PGF1alpha); PC(24:1(15Z)/LTE4); PC(24:1(15Z)/PGD1); PC(24:1(15Z)/PGD2); PC(24:1(15Z)/PGE1); PC(24:1(15Z)/PGE2); PC(24:1(15Z)/PGF1alpha); PC(24:1(15Z)/PGF2alpha); PC(24:1(15Z)/PGJ2); PC(24:1(15Z)/TXB2); PC(2:0/18:1(12Z)-2OH(9,10)); PC(2:0/18:1(12Z)-O(9S,10R)); PC(2:0/18:1(9Z)-O(12,13)); PC(2:0/18:2(10E,12Z)+=O(9)); PC(2:0/18:2(9Z,11E)+=O(13)); PC(2:0/18:3(10,12,15)-OH(9)); PC(2:0/18:3(9,11,15)-OH(13)); PC(2:0/20:3(5Z,11Z,14Z)-O(8,9)); PC(2:0/20:3(5Z,8Z,11Z)-O(14R,15S)); PC(2:0/20:3(5Z,8Z,14Z)-O(11S,12R)); PC(2:0/20:3(6,8,11)-OH(5)); PC(2:0/20:3(8Z,11Z,14Z)-2OH(5,6)); PC(2:0/20:3(8Z,11Z,14Z)-O(5,6)); PC(2:0/20:4(5E,8Z,12Z,14Z)-OH(11R)); PC(2:0/20:4(5Z,7E,11Z,14Z)-OH(9)); PC(2:0/20:4(5Z,8Z,10E,14Z)-OH(12S)); PC(2:0/20:4(5Z,8Z,11Z,13E)+=O(15)); PC(2:0/20:4(5Z,8Z,11Z,13E)-OH(15S)); PC(2:0/20:4(5Z,8Z,11Z,14Z)-OH(16R)); PC(2:0/20:4(5Z,8Z,11Z,14Z)-OH(17)); PC(2:0/20:4(5Z,8Z,11Z,14Z)-OH(18R)); PC(2:0/20:4(5Z,8Z,11Z,14Z)-OH(19S)); PC(2:0/20:4(5Z,8Z,11Z,14Z)-OH(20)); PC(2:0/20:4(6E,8Z,11Z,13E)-2OH(5S,15S)); PC(2:0/20:4(6E,8Z,11Z,14Z)+=O(5)); PC(2:0/20:4(6E,8Z,11Z,14Z)-OH(5S)); PC(2:0/20:4(6Z,8E,10E,14Z)-2OH(5S,12R)); PC(2:0/20:4(7E,9E,11Z,13E)-3OH(5S,6R,15S)); PC(2:0/20:4(8Z,11Z,14Z,17Z)-2OH(5S,6R)); PC(2:0/20:5(5Z,8Z,10E,14Z,17Z)-OH(12)); PC(2:0/20:5(5Z,8Z,11Z,14Z,16E)-OH(18)); PC(2:0/20:5(5Z,8Z,11Z,14Z,16E)-OH(18R)); PC(2:0/20:5(6E,8Z,11Z,14Z,17Z)-OH(5)); PC(2:0/20:5(7Z,9Z,11E,13E,17Z)-3OH(5,6,15)); PC(2:0/22:5(4Z,7Z,10Z,13Z,19Z)-O(16,17)); PC(2:0/22:6(4Z,7Z,10Z,12E,16Z,19Z)-OH(14)); PC(2:0/22:6(4Z,7Z,10Z,13E,15E,19Z)-OH(17)); PC(2:0/22:6(4Z,7Z,11E,13Z,15E,19Z)-2OH(10S,17)); PC(2:0/22:6(4Z,8Z,10Z,13Z,16Z,19Z)-OH(7)); PC(2:0/22:6(5Z,7Z,10Z,13Z,16Z,19Z)-OH(4)); PC(2:0/22:6(5Z,8E,10Z,13Z,15E,19Z)-2OH(7S, 17S)); PC(2:0/5-iso PGF2VI); PC(2:0/6 keto-PGF1alpha); PC(2:0/LTE4); PC(2:0/PGD1); PC(2:0/PGD2); PC(2:0/PGE1); PC(2:0/PGE2); PC(2:0/PGF1alpha); PC(2:0/PGF2alpha); PC(2:0/PGJ2); PC(2:0/TXB2); PC(5-iso PGF2VI/14:0); PC(5-iso PGF2VI/14:1(9Z)); PC(5-iso PGF2VI/15:0); PC(5-iso PGF2VI/16:0); PC(5-iso PGF2VI/16:1(9Z)); PC(5-iso PGF2VI/17:0); PC(5-iso PGF2VI/18:0); PC(5-iso PGF2VI/18:1(11Z)); PC(5-iso PGF2VI/18:1(9Z)); PC(5-iso PGF2VI/18:2(9Z,12Z)); PC(5-iso PGF2VI/18:3(6Z,9Z,12Z)); PC(5-iso PGF2VI/18:3(9Z,12Z,15Z)); PC(5-iso PGF2VI/18:4(6Z,9Z,12Z,15Z)); PC(5-iso PGF2VI/20:0); PC(5-iso PGF2VI/20:1(11Z)); PC(5-iso PGF2VI/20:2(11Z,14Z)); PC(5-iso PGF2VI/20:3(5Z,8Z,11Z)); PC(5-iso PGF2VI/20:3(8Z,11Z,14Z)); PC(5-iso PGF2VI/20:4(5Z,8Z,11Z,14Z)); PC(5-iso PGF2VI/20:4(8Z,11Z,14Z,17Z)); PC(5-iso PGF2VI/20:5(5Z,8Z,11Z,14Z,17Z)); PC(5-iso PGF2VI/22:0); PC(5-iso PGF2VI/22:1(13Z)); PC(5-iso PGF2VI/22:2(13Z,16Z)); PC(5-iso PGF2VI/22:3(10Z,13Z,16Z)); PC(5-iso PGF2VI/22:4(7Z,10Z,13Z,16Z)); PC(5-iso PGF2VI/22:5(4Z,7Z,10Z,13Z,16Z)); PC(5-iso PGF2VI/22:5(7Z,10Z,13Z,16Z,19Z)); PC(5-iso PGF2VI/22:6(4Z,7Z,10Z,13Z,16Z,19Z)); PC(5-iso PGF2VI/24:0); PC(5-iso PGF2VI/24:1(15Z)); PC(5-iso PGF2VI/2:0); PC(5-iso PGF2VI/DiMe(11,3)); PC(5-iso PGF2VI/DiMe(11,5)); PC(5-iso PGF2VI/DiMe(13,5)); PC(5-iso PGF2VI/DiMe(9,3)); PC(5-iso PGF2VI/DiMe(9,5)); PC(5-iso PGF2VI/P-16:0); PC(5-iso PGF2VI/P-18:0); PC(5-iso PGF2VI/P-18:1(11Z)); PC(5-iso PGF2VI/P-18:1(9Z)); PC(6 keto-PGF1alpha/14:0); PC(6 keto-PGF1alpha/14:1(9Z)); PC(6 keto-PGF1alpha/15:0); PC(6 keto-PGF1alpha/16:0); PC(6 keto-PGF1alpha/16:1(9Z)); PC(6 keto-PGF1alpha/17:0); PC(6 keto-PGF1alpha/18:0); PC(6 keto-PGF1alpha/18:1(11Z)); PC(6 keto-PGF1alpha/18:1(9Z)); PC(6 keto-PGF1alpha/18:2(9Z,12Z)); PC(6 keto-PGF1alpha/18:3(6Z,9Z,12Z)); PC(6 keto-PGF1alpha/18:3(9Z,12Z,15Z)); PC(6 keto-PGF1alpha/18:4(6Z,9Z,12Z,15Z)); PC(6 keto-PGF1alpha/20:0); PC(6 keto-PGF1alpha/20:1(11Z)); PC(6 keto-PGF1alpha/20:2(11Z,14Z)); PC(6 keto-PGF1alpha/20:3(5Z,8Z,11Z)); PC(6 keto-PGF1alpha/20:3(8Z,11Z,14Z)); PC(6 keto-PGF1alpha/20:4(5Z,8Z,11Z,14Z)); PC(6 keto-PGF1alpha/20:4(8Z,11Z,14Z,17Z)); PC(6 keto-PGF1alpha/20:5(5Z,8Z,11Z,14Z,17Z)); PC(6 keto-PGF1alpha/22:0); PC(6 keto-PGF1alpha/22:1(13Z)); PC(6 keto-PGF1alpha/22:2(13Z,16Z)); PC(6 keto-PGF1alpha/22:3(10Z,13Z,16Z)); PC(6 keto-PGF1alpha/22:4(7Z,10Z,13Z,16Z)); PC(6 keto-PGF1alpha/22:5(4Z,7Z,10Z,13Z,16Z)); PC(6 keto-PGF1alpha/22:5(7Z,10Z,13Z,16Z,19Z)); PC(6 keto-PGF1alpha/22:6(4Z,7Z,10Z,13Z,16Z,19Z)); PC(6 keto-PGF1alpha/24:0); PC(6 keto-PGF1alpha/24:1(15Z)); PC(6 keto-PGF1alpha/2:0); PC(6 keto-PGF1alpha/DiMe(11,3)); PC(6 keto-PGF1alpha/DiMe(11,5)); PC(6 keto-PGF1alpha/DiMe(13,5)); PC(6 keto-PGF1alpha/DiMe(9,3)); PC(6 keto-PGF1alpha/DiMe(9,5)); PC(6 keto-PGF1alpha/P-16:0); PC(6 keto-PGF1alpha/P-18:0); PC(6 keto-PGF1alpha/P-18:1(11Z)); PC(6 keto-PGF1alpha/P-18:1(9Z)); PC(6:2(3E,5E)/14:2(11E,13E)); PC(DiMe(11,3)/18:1(12Z)-2OH(9,10)); PC(DiMe(11,3)/18:1(12Z)-O(9S,10R)); PC(DiMe(11,3)/18:1(9Z)-O(12,13)); PC(DiMe(11,3)/18:2(10E,12Z)+=O(9)); PC(DiMe(11,3)/18:2(9Z,11E)+=O(13)); PC(DiMe(11,3)/18:3(10,12,15)-OH(9)); PC(DiMe(11,3)/18:3(9,11,15)-OH(13)); PC(DiMe(11,3)/20:3(5Z,11Z,14Z)-O(8,9)); PC(DiMe(11,3)/20:3(5Z,8Z,11Z)-O(14R,15S)); PC(DiMe(11,3)/20:3(5Z,8Z,14Z)-O(11S,12R)); PC(DiMe(11,3)/20:3(6,8,11)-OH(5)); PC(DiMe(11,3)/20:3(8Z,11Z,14Z)-2OH(5,6)); PC(DiMe(11,3)/20:3(8Z,11Z,14Z)-O(5,6)); PC(DiMe(11,3)/20:4(5E,8Z,12Z,14Z)-OH(11R)); PC(DiMe(11,3)/20:4(5Z,7E,11Z,14Z)-OH(9)); PC(DiMe(11,3)/20:4(5Z,8Z,10E,14Z)-OH(12S)); PC(DiMe(11,3)/20:4(5Z,8Z,11Z,13E)+=O(15)); PC(DiMe(11,3)/20:4(5Z,8Z,11Z,13E)-OH(15S)); PC(DiMe(11,3)/20:4(5Z,8Z,11Z,14Z)-OH(16R)); PC(DiMe(11,3)/20:4(5Z,8Z,11Z,14Z)-OH(17)); PC(DiMe(11,3)/20:4(5Z,8Z,11Z,14Z)-OH(18R)); PC(DiMe(11,3)/20:4(5Z,8Z,11Z,14Z)-OH(19S)); PC(DiMe(11,3)/20:4(5Z,8Z,11Z,14Z)-OH(20)); PC(DiMe(11,3)/20:4(6E,8Z,11Z,13E)-2OH(5S,15S)); PC(DiMe(11,3)/20:4(6E,8Z,11Z,14Z)+=O(5)); PC(DiMe(11,3)/20:4(6E,8Z,11Z,14Z)-OH(5S)); PC(DiMe(11,3)/20:4(6Z,8E,10E,14Z)-2OH(5S,12R)); PC(DiMe(11,3)/20:4(7E,9E,11Z,13E)-3OH(5S,6R,15S)); PC(DiMe(11,3)/20:4(8Z,11Z,14Z,17Z)-2OH(5S,6R)); PC(DiMe(11,3)/20:5(5Z,8Z,10E,14Z,17Z)-OH(12)); PC(DiMe(11,3)/20:5(5Z,8Z,11Z,14Z,16E)-OH(18)); PC(DiMe(11,3)/20:5(5Z,8Z,11Z,14Z,16E)-OH(18R)); PC(DiMe(11,3)/20:5(6E,8Z,11Z,14Z,17Z)-OH(5)); PC(DiMe(11,3)/20:5(7Z,9Z,11E,13E,17Z)-3OH(5,6,15)); PC(DiMe(11,3)/22:5(4Z,7Z,10Z,13Z,19Z)-O(16,17))

Protein: Phospholipid scramblase 1 (gene PLSCR1, UniProt O15162, HMDBP01967, locus 3q23); also called Ca(2+)-dependent phospholipid scramblase 1, Erythrocyte phospholipid scramblase, MmTRA1b, PL scramblase 1 (part 10 of 12)